A KEGG organism pathway
Organism: Arthrobacter alpinus R3.8 (Prokaryotes > Bacteria > Actinomycetota > Arthrobacter)
The steps and any description are KEGG's general ones. This genome's genes are matched to them by orthology.

Reaction sequence 1:
Step 1: Pimeloyl-[acyl-carrier protein] => 8-Amino-7-oxononanoate. Pimeloyl-[acyl-carrier protein] + L-Alanine <=> 8-Amino-7-oxononanoate + Acyl-carrier protein + CO2 (R10124, EC 2.3.1.47). Catalysed by 8-amino-7-oxononanoate synthase: AOC05_12105.
Step 2: New starting compound: Pimeloyl-CoA => 8-Amino-7-oxononanoate. Pimeloyl-CoA + L-Alanine <=> 8-Amino-7-oxononanoate + CoA + CO2 (R03210, EC 2.3.1.47). Catalysed by 8-amino-7-oxononanoate synthase: AOC05_12105.
Step 3: 8-Amino-7-oxononanoate => 7,8-Diaminononanoate. S-Adenosyl-L-methionine + 8-Amino-7-oxononanoate <=> S-Adenosyl-4-methylthio-2-oxobutanoate + 7,8-Diaminononanoate (R03231, EC 2.6.1.62). Catalysed by adenosylmethionine---8-amino-7-oxononanoate aminotransferase: AOC05_12110.
Step 4: 7,8-Diaminononanoate => Dethiobiotin. ATP + 7,8-Diaminononanoate + CO2 <=> ADP + Orthophosphate + Dethiobiotin (R03182, EC 6.3.3.3). Catalysed by dethiobiotin synthetase: AOC05_12095.
Step 5: Dethiobiotin => Biotin. Dethiobiotin + Sulfur donor + 2 S-Adenosyl-L-methionine + 2 e- + 2 H+ <=> Biotin + 2 L-Methionine + 2 5'-Deoxyadenosine (R01078, EC 2.8.1.6). Catalysed by biotin synthase: AOC05_12115.

Further reactions:
* Malonyl-[acp] methyl ester => 3-Ketoglutaryl-[acp] methyl ester. Malonyl-[acp] methyl ester + Malonyl-[acyl-carrier protein] <=> 3-Ketoglutaryl-[acp] methyl ester + CO2 + Acyl-carrier protein (R10115, EC 2.3.1.179). Catalysed by 3-oxoacyl-[acyl-carrier-protein] synthase II: AOC05_09200.
* 3-Ketoglutaryl-[acp] methyl ester => 3-Hydroxyglutaryl-[acp] methyl ester. 3-Ketoglutaryl-[acp] methyl ester + NADPH + H+ <=> 3-Hydroxyglutaryl-[acp] methyl ester + NADP+ (R10116, EC 1.1.1.100). Catalysed by 3-oxoacyl-[acyl-carrier protein] reductase: fabG (AOC05_12125), AOC05_06725, AOC05_06825, AOC05_13170.
* Glutaryl-[acp] methyl ester => 3-Ketopimeloyl-[acp] methyl ester. Glutaryl-[acp] methyl ester + Malonyl-[acyl-carrier protein] <=> 3-Ketopimeloyl-[acp] methyl ester + CO2 + Acyl-carrier protein (R10119, EC 2.3.1.179). Catalysed by 3-oxoacyl-[acyl-carrier-protein] synthase II: AOC05_09200.
* 3-Ketopimeloyl-[acp] methyl ester => 3-Hydroxypimeloyl-[acp] methyl ester. 3-Ketopimeloyl-[acp] methyl ester + NADPH + H+ <=> 3-Hydroxypimeloyl-[acp] methyl ester + NADP+ (R10120, EC 1.1.1.100). Catalysed by 3-oxoacyl-[acyl-carrier protein] reductase: fabG, AOC05_06725, AOC05_06825, AOC05_13170.
* 8-Amino-7-(carboxyamino)nonanoate => Dethiobiotin. 8-Amino-7-(carboxyamino)nonanoate + ATP <=> Dethiobiotin + ADP + Orthophosphate (R12934, EC 6.3.3.3). Catalysed by dethiobiotin synthetase: AOC05_12095.
* Biotin => Biotinyl-5'-AMP. ATP + Biotin <=> Diphosphate + Biotinyl-5'-AMP (R01074, EC 6.3.4.15). Catalysed by BirA family transcriptional regulator, biotin operon repressor / biotin---[acetyl-CoA-carboxylase] ligase: AOC05_03100.
* Biotinyl-5'-AMP => Holo-[carboxylase]. Biotinyl-5'-AMP + Apo-[carboxylase] <=> AMP + Holo-[carboxylase] (R05145, EC 6.3.4.15). Catalysed by BirA family transcriptional regulator, biotin operon repressor / biotin---[acetyl-CoA-carboxylase] ligase: AOC05_03100.

This pathway is Biotin metabolism - Arthrobacter alpinus R3.8.
KEGG pathway aaq00780
Class: Metabolism > Metabolism of cofactors and vitamins

Modules complete in this genome:
* Biotin biosynthesis, pimeloyl-ACP/CoA => biotin (M00123)
